BH (cumbof/muODE): xylitol degradation
Organism: an organism or community that the file does not name
3 reactions and 9 genes.

1. Xylitol:NAD+ 2-oxidoreductase (D-xylulose-forming), EC 1.1.1.9
   NAD + Xylitol <=> H+ + NADH + D-Lyxulose  (cytosol)
   Genes: CP136423_1_2894 or CP136423_1_3197

2. ATP:D-xylulose 5-phosphotransferase, EC 2.7.1.17
   ATP + D-Lyxulose => H+ + ADP + D-Xylulose5-phosphate  (cytosol)
   Genes: CP136423_1_1113 or CP136423_1_278 or CP136423_1_2893 or CP136423_1_3072 or CP136423_1_3297 or CP136423_1_463 or CP136423_1_959

3. xylitol:NAD oxidoreductase, EC 1.1.1.9
   NAD + Xylitol <=> H+ + NADH + L-Lyxulose  (cytosol)
   Genes: CP136423_1_2894 or CP136423_1_3197